# Biosynthesis of cofactors - Streptococcus agalactiae GD201008-001 (serotype Ia)
KEGG pathway sgc01240
Organism: Streptococcus agalactiae GD201008-001 (serotype Ia) (Prokaryotes > Bacteria > Bacilli > Streptococcus)
Genes are placed on KEGG's reference pathway by orthology. The organism may not use every step.
Class: Pathway map

Riboflavin biosynthesis, plants and bacteria, GTP => riboflavin/FMN/FAD (module M00125, complete in this genome)
1. GTP => 2,5-Diamino-6-(5-phospho-D-ribosylamino)pyrimidin-4(3H)-one. GTP + 4 H2O <=> Formate + 2,5-Diamino-6-(5-phospho-D-ribosylamino)pyrimidin-4(3H)-one + 2 Orthophosphate (R00425, EC 3.5.4.25). Catalysed by 3,4-dihydroxy 2-butanone 4-phosphate synthase / GTP cyclohydrolase II: ribBA (A964_0751).
2. 2,5-Diamino-6-(5-phospho-D-ribosylamino)pyrimidin-4(3H)-one => 5-Amino-6-(5'-phosphoribosylamino)uracil. 2,5-Diamino-6-(5-phospho-D-ribosylamino)pyrimidin-4(3H)-one + H2O <=> 5-Amino-6-(5'-phosphoribosylamino)uracil + Ammonia (R03459, EC 3.5.4.26). Catalysed by diaminohydroxyphosphoribosylaminopyrimidine deaminase / 5-amino-6-(5-phosphoribosylamino)uracil reductase: ribD (A964_0749).
3. 5-Amino-6-(5'-phosphoribosylamino)uracil => 5-Amino-6-(5'-phospho-D-ribitylamino)uracil. 5-Amino-6-(5'-phospho-D-ribitylamino)uracil + NADP+ <=> 5-Amino-6-(5'-phosphoribosylamino)uracil + NADPH + H+ (R03458, EC 1.1.1.193). Catalysed by diaminohydroxyphosphoribosylaminopyrimidine deaminase / 5-amino-6-(5-phosphoribosylamino)uracil reductase: ribD.
4. 5-Amino-6-(5'-phospho-D-ribitylamino)uracil => 5-Amino-6-(1-D-ribitylamino)uracil. 5-Amino-6-(5'-phospho-D-ribitylamino)uracil + H2O <=> 5-Amino-6-(1-D-ribitylamino)uracil + Orthophosphate (R07280, EC 3.1.3.104). Catalysed by 5-amino-6-(5-phospho-D-ribitylamino)uracil phosphatase: A964_0368.
5. New starting compound: D-Ribulose 5-phosphate => L-3,4-Dihydroxybutan-2-one 4-phosphate. D-Ribulose 5-phosphate <=> L-3,4-Dihydroxybutan-2-one 4-phosphate + Formate (R07281, EC 4.1.99.12). Catalysed by 3,4-dihydroxy 2-butanone 4-phosphate synthase / GTP cyclohydrolase II: ribBA.
6. 5-Amino-6-(1-D-ribitylamino)uracil + L-3,4-Dihydroxybutan-2-one 4-phosphate => 6,7-Dimethyl-8-(D-ribityl)lumazine. 5-Amino-6-(1-D-ribitylamino)uracil + L-3,4-Dihydroxybutan-2-one 4-phosphate <=> 6,7-Dimethyl-8-(D-ribityl)lumazine + 2 H2O + Orthophosphate (R04457, EC 2.5.1.78). Catalysed by 6,7-dimethyl-8-ribityllumazine synthase: ribH (A964_0752).
7. 6,7-Dimethyl-8-(D-ribityl)lumazine => Riboflavin. 2 6,7-Dimethyl-8-(D-ribityl)lumazine <=> Riboflavin + 5-Amino-6-(1-D-ribitylamino)uracil (R00066, EC 2.5.1.9). Catalysed by riboflavin synthase: ribE (A964_0750).
8. Riboflavin => FMN. ATP + Riboflavin <=> ADP + FMN (R00549, EC 2.7.1.26). Catalysed by riboflavin kinase / FMN adenylyltransferase: ribF (A964_0976).
9. FMN => FAD. ATP + FMN <=> Diphosphate + FAD (R00161, EC 2.7.7.2). Catalysed by riboflavin kinase / FMN adenylyltransferase: ribF.

Pyrimidine ribonucleotide biosynthesis, UMP => UDP/UTP,CDP/CTP (module M00052, complete in this genome)
1. UMP <=> UDP. ATP + UMP <=> ADP + UDP (R00158, EC 2.7.4.22). Catalysed by uridylate kinase: pyrH (A964_1420).
2. UDP <=> UTP. ATP + UDP <=> ADP + UTP (R00156, EC 2.7.4.6). Catalysed by nucleoside-diphosphate kinase: ndk (A964_0905).
3. UTP => CTP. ATP + UTP + Ammonia <=> ADP + Orthophosphate + CTP (R00571, EC 6.3.4.2). Catalysed by CTP synthase: pyrG (A964_0110). Alternatively: ATP + UTP + L-Glutamine + H2O <=> ADP + Orthophosphate + CTP + L-Glutamate (R00573, EC 6.3.4.2). Catalysed by CTP synthase: pyrG.
4. CTP <=> CDP. ATP + CDP <=> ADP + CTP (R00570, EC 2.7.4.6). Catalysed by nucleoside-diphosphate kinase: ndk.

Coenzyme A biosynthesis, pantothenate => CoA (module M00120, complete in this genome)
1. Pantothenate => D-4'-Phosphopantothenate. ATP + Pantothenate <=> ADP + D-4'-Phosphopantothenate (R03018, EC 2.7.1.33). Catalysed by type I pantothenate kinase: coaA (A964_0929).
2. D-4'-Phosphopantothenate => (R)-4'-Phosphopantothenoyl-L-cysteine. CTP + D-4'-Phosphopantothenate + L-Cysteine <=> CMP + Diphosphate + (R)-4'-Phosphopantothenoyl-L-cysteine (R04231, EC 6.3.2.5). Catalysed by phosphopantothenate---cysteine ligase (CTP): coaB (A964_1038).
3. (R)-4'-Phosphopantothenoyl-L-cysteine => Pantetheine 4'-phosphate. (R)-4'-Phosphopantothenoyl-L-cysteine <=> Pantetheine 4'-phosphate + CO2 (R03269, EC 4.1.1.36). Catalysed by phosphopantothenoylcysteine decarboxylase: coaC (A964_1039).
4. Pantetheine 4'-phosphate => Dephospho-CoA. ATP + Pantetheine 4'-phosphate <=> Diphosphate + Dephospho-CoA (R03035, EC 2.7.7.3). Catalysed by pantetheine-phosphate adenylyltransferase: kdtB (A964_0482).
5. Dephospho-CoA => CoA. ATP + Dephospho-CoA <=> ADP + CoA (R00130, EC 2.7.1.24). Catalysed by dephospho-CoA kinase: coaE (A964_1399).

Adenine ribonucleotide biosynthesis, IMP => ADP,ATP (module M00049, complete in this genome)
1. IMP => N6-(1,2-Dicarboxyethyl)-AMP. GTP + IMP + L-Aspartate <=> GDP + Orthophosphate + N6-(1,2-Dicarboxyethyl)-AMP (R01135, EC 6.3.4.4). Catalysed by adenylosuccinate synthase: purA (A964_1738).
2. N6-(1,2-Dicarboxyethyl)-AMP => AMP. N6-(1,2-Dicarboxyethyl)-AMP <=> Fumarate + AMP (R01083, EC 4.3.2.2). Catalysed by adenylosuccinate lyase: purB (A964_0046).
3. AMP => ADP. ATP + AMP <=> 2 ADP (R00127, EC 2.7.4.3). Catalysed by adenylate kinase: adk (A964_0078).
4. ADP => ATP. ATP + NDP <=> ADP + Nucleoside triphosphate (R00331, EC 2.7.4.6). Catalysed by nucleoside-diphosphate kinase: ndk.

C1-unit interconversion, prokaryotes (module M00140, complete in this genome)
1. Tetrahydrofolate => 5,10-Methylenetetrahydrofolate. 5,10-Methylenetetrahydrofolate + Glycine + H2O <=> Tetrahydrofolate + L-Serine (R00945, EC 2.1.2.1). Catalysed by glycine hydroxymethyltransferase: glyA (A964_1046).
2. 5,10-Methylenetetrahydrofolate <=> 5,10-Methenyltetrahydrofolate. 5,10-Methylenetetrahydrofolate + NADP+ <=> 5,10-Methenyltetrahydrofolate + NADPH (R01220, EC 1.5.1.5). Catalysed by methylenetetrahydrofolate dehydrogenase (NADP+) / methenyltetrahydrofolate cyclohydrolase: folD (A964_0525).
3. 5,10-Methenyltetrahydrofolate <=> 10-Formyltetrahydrofolate. 5,10-Methenyltetrahydrofolate + H2O <=> 10-Formyltetrahydrofolate + H+ (R01655, EC 3.5.4.9). Catalysed by methylenetetrahydrofolate dehydrogenase (NADP+) / methenyltetrahydrofolate cyclohydrolase: folD.
4. 10-Formyltetrahydrofolate => Tetrahydrofolate. Tetrahydrofolate + Formate + ATP <=> ADP + Orthophosphate + 10-Formyltetrahydrofolate (R00943, EC 6.3.4.3). Catalysed by formate--tetrahydrofolate ligase: fhs (A964_1030).

Tetrahydrofolate biosynthesis, mediated by ribA and trpF, GTP => THF (module M00840, partly present)
1. GTP => 2,5-Diamino-6-(5-phospho-D-ribosylamino)pyrimidin-4(3H)-one. Reaction R00425 (ribBA), as in step 1 of module M00125.
2. 2,5-Diamino-6-(5-phospho-D-ribosylamino)pyrimidin-4(3H)-one => Dihydroneopterin phosphate. Reaction R11072. No gene is listed for this step.
3. Dihydroneopterin phosphate => 7,8-Dihydroneopterin. Reaction R04621. No gene is listed for this step.
4. 7,8-Dihydroneopterin => 6-(Hydroxymethyl)-7,8-dihydropterin. 7,8-Dihydroneopterin <=> Glycolaldehyde + 6-(Hydroxymethyl)-7,8-dihydropterin (R03504, EC 4.1.2.25). Catalysed by 7,8-dihydroneopterin aldolase/epimerase/oxygenase: folB (A964_1085).
5. 6-(Hydroxymethyl)-7,8-dihydropterin => 6-Hydroxymethyl-7,8-dihydropterin diphosphate. ATP + 6-(Hydroxymethyl)-7,8-dihydropterin <=> AMP + 6-Hydroxymethyl-7,8-dihydropterin diphosphate (R03503, EC 2.7.6.3). Catalysed by 2-amino-4-hydroxy-6-hydroxymethyldihydropteridine diphosphokinase: folK (A964_1084).
6. From the product of step 4: 6-(Hydroxymethyl)-7,8-dihydropterin => Dihydropteroate. 6-(Hydroxymethyl)-7,8-dihydropterin + 4-Aminobenzoate <=> Dihydropteroate + H2O (R03066, EC 2.5.1.15). Catalysed by dihydropteroate synthase: folP (A964_1086).
7. From the product of step 5: 6-Hydroxymethyl-7,8-dihydropterin diphosphate => Dihydropteroate. 6-Hydroxymethyl-7,8-dihydropterin diphosphate + 4-Aminobenzoate <=> Diphosphate + Dihydropteroate (R03067, EC 2.5.1.15). Catalysed by dihydropteroate synthase: folP.
8. Dihydropteroate => Dihydrofolate. ATP + Dihydropteroate + L-Glutamate <=> ADP + Orthophosphate + Dihydrofolate (R02237, EC 6.3.2.12, 6.3.2.17). Catalysed by dihydrofolate synthase / folylpolyglutamate synthase: folC (A964_1088).
9. Dihydrofolate <=> Tetrahydrofolate. Tetrahydrofolate + NAD+ <=> Dihydrofolate + NADH + H+ (R00936, EC 1.5.1.3). Catalysed by dihydrofolate reductase: folA (A964_1228). Alternatively: Tetrahydrofolate + NADP+ <=> Dihydrofolate + NADPH + H+ (R00939, EC 1.5.1.3). Catalysed by dihydrofolate reductase: folA.

De novo pyrimidine biosynthesis, glutamine (+ PRPP) => UMP (module M00051, partly present)
1. L-Glutamine => Carbamoyl phosphate. 2 ATP + L-Glutamine + HCO3- + H2O <=> 2 ADP + Orthophosphate + L-Glutamate + Carbamoyl phosphate (R00575, EC 6.3.5.5). Catalysed by carbamoyl-phosphate synthase large subunit: carB (A964_1018), carB (A964_1276); carbamoyl-phosphate synthase small subunit: carA (A964_1019), carA (A964_1277).
2. Carbamoyl phosphate => N-Carbamoyl-L-aspartate. Carbamoyl phosphate + L-Aspartate <=> Orthophosphate + N-Carbamoyl-L-aspartate (R01397, EC 2.1.3.2). Catalysed by aspartate carbamoyltransferase catalytic subunit: pyrB (A964_1020).
3. N-Carbamoyl-L-aspartate => (S)-Dihydroorotate. (S)-Dihydroorotate + H2O <=> N-Carbamoyl-L-aspartate (R01993, EC 3.5.2.3). Catalysed by dihydroorotase: pyrC (A964_1021).
4. (S)-Dihydroorotate => Orotate. (S)-Dihydroorotate + Fumarate <=> Orotate + Succinate (R01867, EC 1.3.98.1). Catalysed by dihydroorotate dehydrogenase (fumarate): pyrD (A964_0538).
5. Orotate + 5-Phospho-alpha-D-ribose 1-diphosphate => Orotidine 5'-phosphate. Orotidine 5'-phosphate + Diphosphate <=> Orotate + 5-Phospho-alpha-D-ribose 1-diphosphate (R01870, EC 2.4.2.10). Catalysed by orotate phosphoribosyltransferase: pyrE (A964_1022).
6. Orotidine 5'-phosphate => UMP. Orotidine 5'-phosphate <=> UMP + CO2 (R00965, EC 4.1.1.23). Catalysed by orotidine-5'-phosphate decarboxylase: pyrF (A964_1023).

Pimeloyl-ACP biosynthesis, BioC-BioH pathway, malonyl-ACP => pimeloyl-ACP (module M00572, partly present)
1. Malonyl-[acyl-carrier protein] => Malonyl-[acp] methyl ester. Reaction R09543. No gene is listed for this step.
2. Malonyl-[acp] methyl ester => 3-Ketoglutaryl-[acp] methyl ester. Malonyl-[acp] methyl ester + Malonyl-[acyl-carrier protein] <=> 3-Ketoglutaryl-[acp] methyl ester + CO2 + Acyl-carrier protein (R10115, EC 2.3.1.179). Catalysed by 3-oxoacyl-[acyl-carrier-protein] synthase II: fabF (A964_0355).
3. 3-Ketoglutaryl-[acp] methyl ester => 3-Hydroxyglutaryl-[acp] methyl ester. 3-Ketoglutaryl-[acp] methyl ester + NADPH + H+ <=> 3-Hydroxyglutaryl-[acp] methyl ester + NADP+ (R10116, EC 1.1.1.100). Catalysed by 3-oxoacyl-[acyl-carrier protein] reductase: fabG (A964_0354), fabG (A964_1451).
4. 3-Hydroxyglutaryl-[acp] methyl ester => Enoylglutaryl-[acp] methyl ester. 3-Hydroxyglutaryl-[acp] methyl ester <=> Enoylglutaryl-[acp] methyl ester + H2O (R10117, EC 4.2.1.59). Catalysed by 3-hydroxyacyl-[acyl-carrier-protein] dehydratase: fabZ (A964_0357), fabZ (A964_0662).
5. Enoylglutaryl-[acp] methyl ester => Glutaryl-[acp] methyl ester. Reaction R10118. No gene is listed for this step.
6. Glutaryl-[acp] methyl ester => 3-Ketopimeloyl-[acp] methyl ester. Glutaryl-[acp] methyl ester + Malonyl-[acyl-carrier protein] <=> 3-Ketopimeloyl-[acp] methyl ester + CO2 + Acyl-carrier protein (R10119, EC 2.3.1.179). Catalysed by 3-oxoacyl-[acyl-carrier-protein] synthase II: fabF.
7. 3-Ketopimeloyl-[acp] methyl ester => 3-Hydroxypimeloyl-[acp] methyl ester. 3-Ketopimeloyl-[acp] methyl ester + NADPH + H+ <=> 3-Hydroxypimeloyl-[acp] methyl ester + NADP+ (R10120, EC 1.1.1.100). Catalysed by 3-oxoacyl-[acyl-carrier protein] reductase: fabG.
8. 3-Hydroxypimeloyl-[acp] methyl ester => Enoylpimeloyl-[acp] methyl ester. 3-Hydroxypimeloyl-[acp] methyl ester <=> Enoylpimeloyl-[acp] methyl ester + H2O (R10121, EC 4.2.1.59). Catalysed by 3-hydroxyacyl-[acyl-carrier-protein] dehydratase: fabZ.
9. Enoylpimeloyl-[acp] methyl ester => Pimeloyl-[acyl-carrier protein] methyl ester. Reaction R10122. No gene is listed for this step.
10. Pimeloyl-[acyl-carrier protein] methyl ester => Pimeloyl-[acyl-carrier protein]. Reaction R09725. No gene is listed for this step.

Glutathione biosynthesis, glutamate => glutathione (module M00118, partly present)
1. L-Glutamate => gamma-L-Glutamyl-L-cysteine. ATP + L-Glutamate + L-Cysteine <=> ADP + Orthophosphate + gamma-L-Glutamyl-L-cysteine (R00894, EC 6.3.2.2). Catalysed by glutamate---cysteine ligase: gshA (A964_1741).
2. gamma-L-Glutamyl-L-cysteine => Glutathione. ATP + gamma-L-Glutamyl-L-cysteine + Glycine <=> ADP + Orthophosphate + Glutathione (R00497, EC 6.3.2.3). Catalysed by glutamate---cysteine ligase / glutathione synthase: gshA.

Further reactions
  L-Glutamate => L-Glutamyl-tRNA(Glu). tRNA(Glu) + L-Glutamate + ATP <=> L-Glutamyl-tRNA(Glu) + Diphosphate + AMP (R05578, EC 6.1.1.24). Catalysed by nondiscriminating glutamyl-tRNA synthetase: gltX1 (A964_0117).
  Adenylyl-[sulfur-carrier protein] => Thiocarboxy-[sulfur-carrier protein]. [Enzyme]-S-sulfanylcysteine + Adenylyl-[sulfur-carrier protein] + Reduced acceptor <=> AMP + Thiocarboxy-[sulfur-carrier protein] + [Enzyme]-cysteine + Acceptor (R07461, EC 2.8.1.4). Catalysed by tRNA uracil 4-sulfurtransferase: thiI (A964_1286).
  4-Amino-2-methyl-5-(phosphooxymethyl)pyrimidine => 4-Amino-5-hydroxymethyl-2-methylpyrimidine diphosphate. ATP + 4-Amino-2-methyl-5-(phosphooxymethyl)pyrimidine <=> ADP + 4-Amino-5-hydroxymethyl-2-methylpyrimidine diphosphate (R04509, EC 2.7.4.7). Catalysed by hydroxymethylpyrimidine/phosphomethylpyrimidine kinase: thiD (A964_0843).
  4-Amino-5-hydroxymethyl-2-methylpyrimidine diphosphate + 2-(2-Carboxy-4-methylthiazol-5-yl)ethyl phosphate => Thiamin monophosphate. 4-Amino-5-hydroxymethyl-2-methylpyrimidine diphosphate + 2-(2-Carboxy-4-methylthiazol-5-yl)ethyl phosphate <=> Thiamin monophosphate + Diphosphate + CO2 (R10712, EC 2.5.1.3). Catalysed by thiamine-phosphate pyrophosphorylase: thiE (A964_0845).
  1,4-Dihydroxy-2-naphthoate + all-trans-Polyprenyl diphosphate => Demethylmenaquinol. all-trans-Polyprenyl diphosphate + 1,4-Dihydroxy-2-naphthoate <=> Demethylmenaquinol + Diphosphate + CO2 (R10757, EC 2.5.1.74). Catalysed by 1,4-dihydroxy-2-naphthoate polyprenyltransferase: menA (A964_1649).
  Nicotinate D-ribonucleotide => Deamino-NAD+. ATP + Nicotinate D-ribonucleotide <=> Diphosphate + Deamino-NAD+ (R03005, EC 2.7.7.18). Catalysed by nicotinate-nucleotide adenylyltransferase: nadD (A964_1566).
  Deamino-NAD+ => NAD+. ATP + Deamino-NAD+ + Ammonia <=> AMP + Diphosphate + NAD+ (R00189, EC 6.3.1.5). Catalysed by NAD+ synthase: nadE (A964_0304).
  D-Fructose 6-phosphate => D-Mannose 6-phosphate. D-Mannose 6-phosphate <=> D-Fructose 6-phosphate (R00772, EC 5.3.1.8). Catalysed by mannose-6-phosphate isomerase: manA (A964_1592).
  D-Glucose 1-phosphate => UDP-glucose. UTP + D-Glucose 1-phosphate <=> Diphosphate + UDP-glucose (R00289, EC 2.7.7.9). Catalysed by UTP--glucose-1-phosphate uridylyltransferase: galU (A964_0412).
  beta-D-Glucuronoside => D-Glucuronate. H2O + beta-D-Glucuronoside <=> D-Glucuronate + Alcohol (R01478, EC 3.2.1.31). Catalysed by beta-glucuronidase: uidA (A964_0697).
  2-Oxo-3-hydroxy-4-phosphobutanoate <=> O-Phospho-4-hydroxy-L-threonine. O-Phospho-4-hydroxy-L-threonine + 2-Oxoglutarate <=> 2-Oxo-3-hydroxy-4-phosphobutanoate + L-Glutamate (R05085, EC 2.6.1.52). Catalysed by phosphoserine aminotransferase: serC (A964_1477).
  2-Dehydropantoate => (R)-Pantoate. (R)-Pantoate + NADP+ <=> 2-Dehydropantoate + NADPH + H+ (R02472, EC 1.1.1.169). Catalysed by 2-dehydropantoate 2-reductase: apbA (A964_1265).
  Thiamine => Thiamin diphosphate. ATP + Thiamine <=> AMP + Thiamin diphosphate (R00619, EC 2.7.6.2). Catalysed by thiamine pyrophosphokinase: A964_1695.
  Dethiobiotin => Biotin. Dethiobiotin + Sulfur donor + 2 S-Adenosyl-L-methionine + 2 e- + 2 H+ <=> Biotin + 2 L-Methionine + 2 5'-Deoxyadenosine (R01078, EC 2.8.1.6). Catalysed by biotin synthase: bioB (A964_0494).
  L-Valine <=> 3-Methyl-2-oxobutanoic acid. L-Valine + 2-Oxoglutarate <=> 3-Methyl-2-oxobutanoic acid + L-Glutamate (R01214, EC 2.6.1.42). Catalysed by branched-chain amino acid aminotransferase: ilvE (A964_1125).
  Dihydrolipoylprotein => Enzyme N6-(dihydrolipoyl)lysine. Dihydrolipoylprotein + Lipoyl-carrier protein E2 <=> Glycine cleavage system H + Enzyme N6-(dihydrolipoyl)lysine (R12432, EC 2.3.1.204). Catalysed by lipoyl-[GcvH]:protein N-lipoyltransferase: A964_1037.
  Chorismate => 4-Amino-4-deoxychorismate. Chorismate + L-Glutamine <=> 4-Amino-4-deoxychorismate + L-Glutamate (R01716, EC 2.6.1.85). Catalysed by para-aminobenzoate synthetase / 4-amino-4-deoxychorismate lyase: pabBC (A964_1435).
  4-Amino-4-deoxychorismate => 4-Aminobenzoate. 4-Amino-4-deoxychorismate <=> 4-Aminobenzoate + Pyruvate (R05553, EC 4.1.3.38). Catalysed by para-aminobenzoate synthetase / 4-amino-4-deoxychorismate lyase: pabBC.
  GTP => 7,8-Dihydroneopterin 3'-triphosphate. GTP + H2O <=> 7,8-Dihydroneopterin 3'-triphosphate + Formate (R00424, EC 3.5.4.16). Catalysed by GTP cyclohydrolase IA: folE (A964_1087).
  4-Methyl-5-(2-phosphooxyethyl)thiazole + 4-Amino-5-hydroxymethyl-2-methylpyrimidine diphosphate => Thiamin monophosphate. 4-Amino-5-hydroxymethyl-2-methylpyrimidine diphosphate + 4-Methyl-5-(2-phosphooxyethyl)thiazole <=> Diphosphate + Thiamin monophosphate (R03223, EC 2.5.1.3). Catalysed by thiamine-phosphate pyrophosphorylase: thiE.
  NAD+ => NADP+. ATP + NAD+ <=> ADP + NADP+ (R00104, EC 2.7.1.23). Catalysed by NAD+ kinase: ppnK (A964_1065).
  Dihydrofolate <=> Folate. Dihydrofolate + NAD+ <=> Folate + NADH + H+ (R02235, EC 1.5.1.3). Catalysed by dihydrofolate reductase: folA.
  Folate => Tetrahydrofolate. Tetrahydrofolate + 2 NAD+ <=> Folate + 2 NADH + 2 H+ (R00937, EC 1.5.1.3). Catalysed by dihydrofolate reductase: folA.
  Tetrahydrofolate <=> THF-L-glutamate. ATP + Tetrahydrofolate + L-Glutamate <=> ADP + Orthophosphate + THF-L-glutamate (R00942, EC 6.3.2.17). Catalysed by dihydrofolate synthase / folylpolyglutamate synthase: folC.
  Folate => Tetrahydrofolate. Tetrahydrofolate + 2 NADP+ <=> Folate + 2 NADPH + 2 H+ (R00940, EC 1.5.1.3). Catalysed by dihydrofolate reductase: folA.
  Dihydrofolate <=> Folate. Dihydrofolate + NADP+ <=> Folate + NADPH + H+ (R02236, EC 1.5.1.3). Catalysed by dihydrofolate reductase: folA.
  Thiamine => 5-(2-Hydroxyethyl)-4-methylthiazole + 4-Amino-5-hydroxymethyl-2-methylpyrimidine. Thiamine + H2O <=> 4-Amino-5-hydroxymethyl-2-methylpyrimidine + 5-(2-Hydroxyethyl)-4-methylthiazole + H+ (R02133, EC 3.5.99.2). Catalysed by thiaminase (transcriptional activator TenA): tenA (A964_0842).
  4-Amino-5-hydroxymethyl-2-methylpyrimidine => 4-Amino-2-methyl-5-(phosphooxymethyl)pyrimidine. ATP + 4-Amino-5-hydroxymethyl-2-methylpyrimidine <=> ADP + 4-Amino-2-methyl-5-(phosphooxymethyl)pyrimidine (R03471, EC 2.7.1.49). Catalysed by hydroxymethylpyrimidine/phosphomethylpyrimidine kinase: thiD.
  5-(2-Hydroxyethyl)-4-methylthiazole => 4-Methyl-5-(2-phosphooxyethyl)thiazole. ATP + 5-(2-Hydroxyethyl)-4-methylthiazole <=> ADP + 4-Methyl-5-(2-phosphooxyethyl)thiazole (R04448, EC 2.7.1.50). Catalysed by hydroxyethylthiazole kinase: thiM (A964_0844).
  Enzyme N6-(dihydrolipoyl)lysine <=> Enzyme N6-(lipoyl)lysine. Enzyme N6-(dihydrolipoyl)lysine + NAD+ <=> Enzyme N6-(lipoyl)lysine + NADH + H+ (R07618, EC 1.8.1.4). Catalysed by dihydrolipoyl dehydrogenase: pdhD (A964_0884).
  Pyridoxal <=> Pyridoxal phosphate. ATP + Pyridoxal <=> ADP + Pyridoxal phosphate (R00174, EC 2.7.1.35). Catalysed by pyridoxine kinase: pdxY (A964_0104).
  L-Methionine => S-Adenosyl-L-methionine. Orthophosphate + Diphosphate + S-Adenosyl-L-methionine <=> ATP + L-Methionine + H2O (R00177, EC 2.5.1.6). Catalysed by S-adenosylmethionine synthetase: metK (A964_0619), metK (A964_0834).
  Nicotinate => Nicotinate D-ribonucleotide. Nicotinate D-ribonucleotide + Diphosphate + ADP + Orthophosphate <=> Nicotinate + 5-Phospho-alpha-D-ribose 1-diphosphate + ATP + H2O + H+ (R01724, EC 6.3.4.21). Catalysed by nicotinate phosphoribosyltransferase: pncB (A964_0303).
  Pyridoxine <=> Pyridoxine phosphate. ATP + Pyridoxine <=> ADP + Pyridoxine phosphate (R01909, EC 2.7.1.35). Catalysed by pyridoxine kinase: pdxY.
  L-Cysteine => [Enzyme]-S-sulfanylcysteine. [Enzyme]-cysteine + L-Cysteine <=> [Enzyme]-S-sulfanylcysteine + L-Alanine (R07460, EC 2.8.1.7). Catalysed by cysteine desulfurase: iscS (A964_1069), iscS (A964_1287).
  Octanoic acid => [Lipoyl-carrier protein E2]-N6-octanoyl-L-lysine. ATP + Octanoic acid + Lipoyl-carrier protein E2 <=> [Lipoyl-carrier protein E2]-N6-octanoyl-L-lysine + AMP + Diphosphate (R12429, EC 6.3.1.20). Catalysed by lipoate---protein ligase: lplA (A964_0885), lplA (A964_1031).
  7,8-Dihydrobiopterin => Tetrahydrobiopterin. Tetrahydrobiopterin + NADP+ <=> 7,8-Dihydrobiopterin + NADPH + H+ (R11765, EC 1.5.1.3). Catalysed by dihydrofolate reductase: folA.
  THF-polyglutamate <=> THF-polyglutamate. ATP + THF-polyglutamate(n) + L-Glutamate <=> ADP + Orthophosphate + THF-polyglutamate(n+1) (R04241, EC 6.3.2.17). Catalysed by dihydrofolate synthase / folylpolyglutamate synthase: folC.

Modules complete in this genome
  Riboflavin biosynthesis, plants and bacteria, GTP => riboflavin/FMN/FAD (M00125)
  Adenine ribonucleotide biosynthesis, IMP => ADP,ATP (M00049)
  Pyrimidine ribonucleotide biosynthesis, UMP => UDP/UTP,CDP/CTP (M00052)
  C1-unit interconversion, prokaryotes (M00140)
  Coenzyme A biosynthesis, pantothenate => CoA (M00120)
